One subsystem of 694055.4 (emmamglass/ProbioticsAndWomensHealth), a genome-scale metabolic model of Ornithinibacillus contaminans: 10 reactions and 13 genes.
The model file names no subsystems; reactions are grouped by the subsystem or pathway that their identifiers have in BiGG, VMH, KEGG or MetaCyc, so a group may be only a fragment of its pathway.
Gene identifiers with a prefix, such as vil:CFK37_07190, appear to be sequence matches in KEGG and can belong to other species.

reaction | equation | compartment | EC | gene rule | PMID
(S)-3-Hydroxybutanoyl-CoA:NADP+ oxidoreductase | NADPH + H+ + Acetoacetyl-CoA ⇌ (S)-3-Hydroxybutyryl-CoA + NADP | cytosol | 1.1.1.157 | vil:CFK37_07190 or ocn:CUC15_17680 | -
2-Hydroxy-4-oxobutane-1,2,4-tricarboxylate 2,3-hydro-lyase | 4-Carboxy-4-hydroxy-2-oxoadipate ⇌ 4-Oxalomesaconate + H2O | cytosol | 4.2.1.83 | sacs:SUSAZ_05460 or paej:H70737_19345 | -
3-hydroxypimeloyl-CoA:NAD+ oxidoreductase | 3-Hydroxypimelyl-CoA + NAD ⇌ 3-Ketopimelyl-CoA + NADH + H+ | cytosol | 1.1.1.259 | vil:CFK37_11945 | -
dicarboxylate 3oxoacyl-coa thiolase (c7:0) | 3-Ketopimelyl-CoA + CoA ⇌ Glutaryl-CoA + Acetyl-CoA | cytosol | 2.3.1.- | vim:GWK91_06955 or oih:OB2394 or pmar:B0X71_02380 | -
4-Carboxymethylbut-3-en-4-olide enol-lactonohydrolase | 3-oxoadipate-enol-lactone + H2O ⇌ 3-Oxoadipate + H+ | cytosol | 3.1.1.24 | pfb:VO64_5005 | -
2,5-Dihydro-5-oxofuran-2-acetate lyase (decyclizing) | cis,cis-Muconate + H+ ⇌ (+)-Muconolactone | cytosol | 5.5.1.1 | alw:FOB21_01910 | -
Catechol:oxygen 2,3-oxidoreductase(decyclizing) | Catechol + O2 → 2-Hydroxymuconic semialdehyde + H+ | cytosol | 1.13.11.2 | bcl:ABC0839 or vil:CFK37_10895 | -
2,3-dihydroxybenzenesulfonate 2,3-dioxygenase | 3-Sulfocatechol + H2O + O2 → 2-Hydroxymuconate + 2 H+ + Sulfite | cytosol | 1.13.11.2 | bcl:ABC0839 or vil:CFK37_10895 | -
benzoate 1,2-dioxygenase | NADH + O2 + H+ + Benzoate → cis-1,2-dihydroxybenzoate + NAD | cytosol | 1.14.12.10 | bcoh:BC6307_06760 | -
rxn03898 | NADPH + O2 + H+ + Benzoate → NADP + cis-1,2-dihydroxybenzoate | cytosol | 1.14.12.10 | bcoh:BC6307_06760 | -

Genes: vil:CFK37_07190, ocn:CUC15_17680, sacs:SUSAZ_05460, paej:H70737_19345, vim:GWK91_06955, oih:OB2394, pmar:B0X71_02380, vil:CFK37_11945, pfb:VO64_5005, alw:FOB21_01910, bcl:ABC0839, vil:CFK37_10895, bcoh:BC6307_06760

Subsystem: Benzoate degradation